A KEGG organism pathway
Organism: Cyanobacterium aponinum (Prokaryotes > Bacteria > Cyanobacteriota > Cyanobacterium) (part 2 of 3)
Projected from a reference pathway through KEGG orthologs, so not all of it need apply to this organism.

Reaction sequence 16 (genes listed for only part of it)
(1) GTP <=> 2,5-Diamino-6-(5-phospho-D-ribosylamino)pyrimidin-4(3H)-one. GTP + 4 H2O <=> Formate + 2,5-Diamino-6-(5-phospho-D-ribosylamino)pyrimidin-4(3H)-one + 2 Orthophosphate (R00425, EC 3.5.4.25). Catalysed by 3,4-dihydroxy 2-butanone 4-phosphate synthase / GTP cyclohydrolase II: Cyan10605_0131.
(2) 2,5-Diamino-6-(5-phospho-D-ribosylamino)pyrimidin-4(3H)-one <=> 5-Amino-6-(5'-phosphoribosylamino)uracil. 2,5-Diamino-6-(5-phospho-D-ribosylamino)pyrimidin-4(3H)-one + H2O <=> 5-Amino-6-(5'-phosphoribosylamino)uracil + Ammonia (R03459, EC 3.5.4.26). Catalysed by diaminohydroxyphosphoribosylaminopyrimidine deaminase / 5-amino-6-(5-phosphoribosylamino)uracil reductase: Cyan10605_1788.
(3) 5-Amino-6-(5'-phosphoribosylamino)uracil <=> 5-Amino-6-(5'-phospho-D-ribitylamino)uracil. 5-Amino-6-(5'-phospho-D-ribitylamino)uracil + NADP+ <=> 5-Amino-6-(5'-phosphoribosylamino)uracil + NADPH + H+ (R03458, EC 1.1.1.193). Catalysed by diaminohydroxyphosphoribosylaminopyrimidine deaminase / 5-amino-6-(5-phosphoribosylamino)uracil reductase: Cyan10605_1788.
(4) 5-Amino-6-(5'-phospho-D-ribitylamino)uracil <=> 5-Amino-6-(1-D-ribitylamino)uracil. Reaction R07280. No gene is listed for this step.
(5) New starting compound: D-Ribulose 5-phosphate <=> L-3,4-Dihydroxybutan-2-one 4-phosphate. D-Ribulose 5-phosphate <=> L-3,4-Dihydroxybutan-2-one 4-phosphate + Formate (R07281, EC 4.1.99.12). Catalysed by 3,4-dihydroxy 2-butanone 4-phosphate synthase / GTP cyclohydrolase II: Cyan10605_0131.
(6) 5-Amino-6-(1-D-ribitylamino)uracil + L-3,4-Dihydroxybutan-2-one 4-phosphate <=> 6,7-Dimethyl-8-(D-ribityl)lumazine. 5-Amino-6-(1-D-ribitylamino)uracil + L-3,4-Dihydroxybutan-2-one 4-phosphate <=> 6,7-Dimethyl-8-(D-ribityl)lumazine + 2 H2O + Orthophosphate (R04457, EC 2.5.1.78). Catalysed by 6,7-dimethyl-8-ribityllumazine synthase: Cyan10605_1532.
(7) 6,7-Dimethyl-8-(D-ribityl)lumazine <=> Riboflavin. 2 6,7-Dimethyl-8-(D-ribityl)lumazine <=> Riboflavin + 5-Amino-6-(1-D-ribitylamino)uracil (R00066, EC 2.5.1.9). Catalysed by riboflavin synthase: Cyan10605_0213.
(8) Riboflavin <=> FMN. ATP + Riboflavin <=> ADP + FMN (R00549, EC 2.7.1.26). Catalysed by riboflavin kinase / FMN adenylyltransferase: Cyan10605_2093.
(9) FMN <=> FAD. ATP + FMN <=> Diphosphate + FAD (R00161, EC 2.7.7.2). Catalysed by riboflavin kinase / FMN adenylyltransferase: Cyan10605_2093.

Reaction sequence 17 (genes listed for only part of it)
(1) L-Glutamyl-tRNA(Glu) <=> (S)-4-Amino-5-oxopentanoate. Reaction R04109 (Cyan10605_0883), as in step 2 of reaction sequence 3.
(2) (S)-4-Amino-5-oxopentanoate <=> 5-Aminolevulinate. Reaction R02272 (Cyan10605_0141), as in step 3 of reaction sequence 3.
(3) 5-Aminolevulinate <=> Porphobilinogen. Reaction R00036 (Cyan10605_0252, Cyan10605_3339), as in step 4 of reaction sequence 3.
(4) Porphobilinogen <=> Hydroxymethylbilane. Reaction R00084 (Cyan10605_0298), as in step 5 of reaction sequence 3.
(5) Hydroxymethylbilane <=> Uroporphyrinogen III. Reaction R03165 (Cyan10605_0467), as in step 6 of reaction sequence 3.
(6) Uroporphyrinogen III <=> Precorrin 2. 2 S-Adenosyl-L-methionine + Uroporphyrinogen III <=> 2 S-Adenosyl-L-homocysteine + Precorrin 2 (R03194, EC 2.1.1.107). Catalysed by uroporphyrin-III C-methyltransferase: Cyan10605_0466, Cyan10605_2473.
(7) Precorrin 2 <=> Sirohydrochlorin. Reaction R03947. No gene is listed for this step.
(8) Sirohydrochlorin <=> Siroheme. Siroheme + 2 H+ <=> Fe2+ + Sirohydrochlorin (R02864, EC 4.99.1.4). Catalysed by sirohydrochlorin ferrochelatase: Cyan10605_2503.

Reaction sequence 18 (genes listed for only part of it)
(1) Phosphoenolpyruvate + D-Erythrose 4-phosphate <=> 2-Dehydro-3-deoxy-D-arabino-heptonate 7-phosphate. Phosphoenolpyruvate + D-Erythrose 4-phosphate + H2O <=> 2-Dehydro-3-deoxy-D-arabino-heptonate 7-phosphate + Orthophosphate (R01826, EC 2.5.1.54). Catalysed by 3-deoxy-7-phosphoheptulonate synthase: Cyan10605_2512.
(2) 2-Dehydro-3-deoxy-D-arabino-heptonate 7-phosphate <=> 3-Dehydroquinate. 2-Dehydro-3-deoxy-D-arabino-heptonate 7-phosphate <=> 3-Dehydroquinate + Orthophosphate (R03083, EC 4.2.3.4). Catalysed by 3-dehydroquinate synthase: Cyan10605_1573.
(3) 3-Dehydroquinate <=> 3-Dehydroshikimate. 3-Dehydroquinate <=> 3-Dehydroshikimate + H2O (R03084, EC 4.2.1.10). Catalysed by 3-dehydroquinate dehydratase II: Cyan10605_2190.
(4) 3-Dehydroshikimate <=> Shikimate. Reaction R02413. No gene is listed for this step.
(5) Shikimate <=> Shikimate 3-phosphate. ATP + Shikimate <=> ADP + Shikimate 3-phosphate (R02412, EC 2.7.1.71). Catalysed by shikimate kinase: Cyan10605_1620.
(6) Shikimate 3-phosphate <=> 5-O-(1-Carboxyvinyl)-3-phosphoshikimate. Phosphoenolpyruvate + Shikimate 3-phosphate <=> Orthophosphate + 5-O-(1-Carboxyvinyl)-3-phosphoshikimate (R03460, EC 2.5.1.19). Catalysed by 3-phosphoshikimate 1-carboxyvinyltransferase: Cyan10605_3432.
(7) 5-O-(1-Carboxyvinyl)-3-phosphoshikimate <=> Chorismate. 5-O-(1-Carboxyvinyl)-3-phosphoshikimate <=> Chorismate + Orthophosphate (R01714, EC 4.2.3.5). Catalysed by chorismate synthase: Cyan10605_2524.

Reaction sequence 19 (genes listed for only part of it)
(1) L-Valine <=> 3-Methyl-2-oxobutanoic acid. Reaction R01214 (Cyan10605_1258), as in step 5 of reaction sequence 2.
(2) 3-Methyl-2-oxobutanoic acid <=> 2-Dehydropantoate. 5,10-Methylenetetrahydrofolate + 3-Methyl-2-oxobutanoic acid + H2O <=> Tetrahydrofolate + 2-Dehydropantoate (R01226, EC 2.1.2.11). Catalysed by 3-methyl-2-oxobutanoate hydroxymethyltransferase: Cyan10605_2279.
(3) 2-Dehydropantoate <=> (R)-Pantoate. Reaction R02472. No gene is listed for this step.
(4) New starting compound: L-Aspartate <=> beta-Alanine. L-Aspartate <=> beta-Alanine + CO2 (R00489, EC 4.1.1.11, 4.1.1.15). Catalysed by aspartate 1-decarboxylase: Cyan10605_1396; glutamate decarboxylase: Cyan10605_0221.
(5) (R)-Pantoate + beta-Alanine <=> Pantothenate. ATP + (R)-Pantoate + beta-Alanine <=> AMP + Diphosphate + Pantothenate (R02473, EC 6.3.2.1). Catalysed by pantoate ligase / CMP/dCMP kinase: Cyan10605_1753.

Reaction sequence 20 (genes listed for only part of it)
(1) D-Glucose 1-phosphate <=> ADP-glucose. ATP + D-Glucose 1-phosphate <=> Diphosphate + ADP-glucose (R00948, EC 2.7.7.27). Catalysed by glucose-1-phosphate adenylyltransferase: Cyan10605_0215.
(2) ADP-glucose <=> Amylose. ADP-glucose + Amylose <=> ADP + Amylose (R02421, EC 2.4.1.21). Catalysed by starch synthase: Cyan10605_3000, Cyan10605_3436.
(3) Amylose <=> Starch (R02110, EC 2.4.1.18). Catalysed by 1,4-alpha-glucan branching enzyme: Cyan10605_0322, Cyan10605_0759, Cyan10605_1013; 1,4-alpha-glucan branching enzyme: Cyan10605_1592.
(4) Starch <=> Maltodextrin. Starch + n H2O <=> (n+1) Maltodextrin (R11261, EC 3.2.1.68). Catalysed by isoamylase: Cyan10605_2127.
(5) Maltodextrin <=> 1-alpha-D-[(1->4)-alpha-D-Glucosyl](n-1)-alpha-D-glucopyranoside. Reaction R01824. No gene is listed for this step.
(6) 1-alpha-D-[(1->4)-alpha-D-Glucosyl](n-1)-alpha-D-glucopyranoside <=> alpha,alpha-Trehalose. Reaction R11256. No gene is listed for this step.

Reaction sequence 21
(1) Chorismate <=> Prephenate (R01715, EC 5.4.99.5). Catalysed by chorismate mutase: Cyan10605_0706.
(2) Prephenate <=> Phenylpyruvate. Prephenate <=> Phenylpyruvate + H2O + CO2 (R01373, EC 4.2.1.51). Catalysed by prephenate dehydratase: Cyan10605_1348.
(3) Phenylpyruvate <=> L-Phenylalanine. L-Phenylalanine + 2-Oxoglutarate <=> Phenylpyruvate + L-Glutamate (R00694, EC 2.6.1.1, 2.6.1.9). Catalysed by aspartate aminotransferase: Cyan10605_2267; histidinol-phosphate aminotransferase: Cyan10605_0895.

Further reactions
  trans,trans-Farnesyl diphosphate <=> Presqualene diphosphate. 2 trans,trans-Farnesyl diphosphate <=> Diphosphate + Presqualene diphosphate (R00702, EC 2.5.1.21). Catalysed by farnesyl-diphosphate farnesyltransferase: Cyan10605_1983.
  Presqualene diphosphate <=> Squalene. Presqualene diphosphate + NADPH + H+ <=> Diphosphate + Squalene + NADP+ (R02872, EC 2.5.1.21). Catalysed by farnesyl-diphosphate farnesyltransferase: Cyan10605_1983.
  2-Methyl-6-phytylquinol <=> 2,3-Dimethyl-5-phytylquinol. 2-Methyl-6-phytylquinol + S-Adenosyl-L-methionine <=> 2,3-Dimethyl-5-phytylquinol + S-Adenosyl-L-homocysteine (R07501, EC 2.1.1.295). Catalysed by MPBQ/MSBQ methyltransferase: Cyan10605_1399.
  6-Geranylgeranyl-2-methylbenzene-1,4-diol <=> 6-Geranylgeranyl-2,3-dimethylbenzene-1,4-diol. S-Adenosyl-L-methionine + 6-Geranylgeranyl-2-methylbenzene-1,4-diol <=> S-Adenosyl-L-homocysteine + 6-Geranylgeranyl-2,3-dimethylbenzene-1,4-diol (R10710, EC 2.1.1.295). Catalysed by MPBQ/MSBQ methyltransferase: Cyan10605_1399.
  (5S,6S)-6-Amino-5-hydroxycyclohexa-1,3-diene-1-carboxylate <=> (1R,6S)-6-Amino-5-oxocyclohex-2-ene-1-carboxylate (R09707, EC 5.3.3.17). Catalysed by trans-2,3-dihydro-3-hydroxyanthranilate isomerase: Cyan10605_1098.
  D-Ribulose 1,5-bisphosphate <=> 2-Phosphoglycolate + 3-Phospho-D-glycerate. D-Ribulose 1,5-bisphosphate + Oxygen <=> 3-Phospho-D-glycerate + 2-Phosphoglycolate (R03140, EC 4.1.1.39). Catalysed by ribulose-bisphosphate carboxylase large chain: Cyan10605_0644; ribulose-bisphosphate carboxylase small chain: Cyan10605_0642.
  2-Phosphoglycolate <=> Glycolate. 2-Phosphoglycolate + H2O <=> Glycolate + Orthophosphate (R01334, EC 3.1.3.18). Catalysed by phosphoglycolate phosphatase: Cyan10605_1264, Cyan10605_1616.
  Glycolate + Oxygen <=> Glyoxylate + Hydrogen peroxide (R00475, EC 1.1.3.15). Catalysed by glycolate dehydrogenase FAD-linked subunit: Cyan10605_1278; glycolate dehydrogenase FAD-binding subunit: Cyan10605_0015; glycolate dehydrogenase iron-sulfur subunit: Cyan10605_3405.
  Glycine <=> L-Serine. 5,10-Methylenetetrahydrofolate + Glycine + H2O <=> Tetrahydrofolate + L-Serine (R00945, EC 2.1.2.1). Catalysed by glycine hydroxymethyltransferase: Cyan10605_3185.
  D-Glycerate <=> 3-Phospho-D-glycerate. ATP + D-Glycerate <=> ADP + 3-Phospho-D-glycerate (R01514, EC 2.7.1.31). Catalysed by D-glycerate 3-kinase: Cyan10605_0699.
  Glycine <=> Ammonia. Glycine + Tetrahydrofolate + NAD+ <=> 5,10-Methylenetetrahydrofolate + Ammonia + CO2 + NADH + H+ (R01221, EC 1.4.1.27). Catalysed by glycine cleavage system P protein (glycine dehydrogenase): Cyan10605_2305; dihydrolipoyl dehydrogenase: Cyan10605_1726; glycine cleavage system T protein (aminomethyltransferase): Cyan10605_0590; glycine cleavage system H protein: Cyan10605_3478.
  Chorismate <=> 4-Hydroxybenzoate. 4-Hydroxybenzoate + Pyruvate <=> Chorismate (R01302, EC 4.1.3.40). Catalysed by chorismate lyase: Cyan10605_2282.
  4-Hydroxybenzoate + all-trans-Polyprenyl diphosphate <=> 4-Hydroxy-3-polyprenylbenzoate. all-trans-Polyprenyl diphosphate + 4-Hydroxybenzoate <=> 4-Hydroxy-3-polyprenylbenzoate + Diphosphate (R05000, EC 2.5.1.39). Catalysed by 4-hydroxybenzoate polyprenyltransferase: Cyan10605_1749.
  D-Fructose 6-phosphate <=> D-Mannose 6-phosphate. D-Mannose 6-phosphate <=> D-Fructose 6-phosphate (R00772, EC 5.3.1.8). Catalysed by mannose-6-phosphate isomerase: Cyan10605_0418, Cyan10605_1946.
  D-Mannose 6-phosphate <=> D-Mannose 1-phosphate (R01818, EC 5.4.2.8). Catalysed by mannose-1-phosphate guanylyltransferase / phosphomannomutase: Cyan10605_0969.
  D-Mannose 1-phosphate <=> GDP-mannose. GTP + D-Mannose 1-phosphate <=> Diphosphate + GDP-mannose (R00885, EC 2.7.7.13). Catalysed by mannose-1-phosphate guanylyltransferase: Cyan10605_3293; mannose-1-phosphate guanylyltransferase: Cyan10605_1673; mannose-1-phosphate guanylyltransferase / phosphomannomutase: Cyan10605_0969.
  Anthraniloyl-CoA <=> 2-Methylquinolin-4-ol. Anthraniloyl-CoA + 2 Malonyl-CoA <=> 2-Methylquinolin-4-ol + 3 CO2 + 3 CoA (R12049, EC 2.3.1.-). Catalysed by acyl carrier protein: Cyan10605_0797.
  Indoleglycerol phosphate <=> Indole. Indoleglycerol phosphate <=> Indole + D-Glyceraldehyde 3-phosphate (R02340, EC 4.2.1.20). Catalysed by tryptophan synthase alpha chain: Cyan10605_2083; tryptophan synthase beta chain: Cyan10605_2813.
  L-Methionine <=> S-Adenosyl-L-methionine. Orthophosphate + Diphosphate + S-Adenosyl-L-methionine <=> ATP + L-Methionine + H2O (R00177, EC 2.5.1.6). Catalysed by S-adenosylmethionine synthetase: Cyan10605_3394.
  Acetyl-CoA + Oxaloacetate <=> Citrate. Citrate + CoA <=> Acetyl-CoA + H2O + Oxaloacetate (R00351, EC 2.3.3.1, 2.3.3.5). Catalysed by citrate synthase: Cyan10605_0126.
  Citrate <=> cis-Aconitate. Citrate <=> cis-Aconitate + H2O (R01325, EC 4.2.1.3). Catalysed by aconitate hydratase 2 / 2-methylisocitrate dehydratase: Cyan10605_1642.
  cis-Aconitate <=> Isocitrate. Isocitrate <=> cis-Aconitate + H2O (R01900, EC 4.2.1.3). Catalysed by aconitate hydratase 2 / 2-methylisocitrate dehydratase: Cyan10605_1642.
  L-Arogenate <=> L-Tyrosine. L-Arogenate + NADP+ <=> L-Tyrosine + CO2 + NADPH + H+ (R00733, EC 1.3.1.78). Catalysed by arogenate dehydrogenase (NADP+): Cyan10605_0182.
  L-Arogenate <=> L-Phenylalanine. L-Arogenate <=> L-Phenylalanine + H2O + CO2 (R00691, EC 4.2.1.51). Catalysed by prephenate dehydratase: Cyan10605_1348.
  2-Methyl-6-solanyl-1,4-benzoquinol <=> Plastoquinol-9. S-Adenosyl-L-methionine + 2-Methyl-6-solanyl-1,4-benzoquinol <=> S-Adenosyl-L-homocysteine + Plastoquinol-9 (R10709, EC 2.1.1.295). Catalysed by MPBQ/MSBQ methyltransferase: Cyan10605_1399.
  Cadaverine => N-Hydroxycadaverine. Cadaverine + FADH2 + Oxygen <=> N-Hydroxycadaverine + FAD + H2O (R13598, EC 1.14.13.-). Catalysed by putrescine/cadaverine/1,3-diaminopropane N-hydroxylase: Cyan10605_1294.
  Glucosyl-4,4'-diaponeurosporenoate <=> Staphyloxanthin (R07656, EC 2.3.1.-). Catalysed by glycosyl-4,4'-diaponeurosporenoate acyltransferase: Cyan10605_3379.
  L-Histidine => Hercynine. L-Histidine + 3 S-Adenosyl-L-methionine + H+ <=> Hercynine + 3 S-Adenosyl-L-homocysteine (R01169, EC 2.1.1.44). Catalysed by L-histidine Nalpha-methyltransferase: Cyan10605_2109.
  trans,trans-Farnesyl diphosphate <=> di-trans,poly-cis-Undecaprenyl diphosphate. trans,trans-Farnesyl diphosphate + 8 Isopentenyl diphosphate <=> di-trans,poly-cis-Undecaprenyl diphosphate + 8 Diphosphate (R06447, EC 2.5.1.31). Catalysed by undecaprenyl diphosphate synthase: Cyan10605_0270.
  Acyl-carrier protein + Malonyl-CoA <=> Malonyl-[acyl-carrier protein]. Malonyl-CoA + Acyl-carrier protein <=> CoA + Malonyl-[acyl-carrier protein] (R01626, EC 2.3.1.39). Catalysed by [acyl-carrier-protein] S-malonyltransferase: Cyan10605_1132.
  Acetyl-CoA <=> Malonyl-CoA. ATP + Acetyl-CoA + HCO3- <=> ADP + Orthophosphate + Malonyl-CoA (R00742, EC 6.4.1.2). Catalysed by acetyl-CoA carboxylase, biotin carboxylase subunit: Cyan10605_2502; acetyl-CoA carboxylase carboxyl transferase subunit alpha: Cyan10605_0454; acetyl-CoA carboxylase carboxyl transferase subunit beta: Cyan10605_1842; acetyl-CoA carboxylase biotin carboxyl carrier protein: Cyan10605_2579.
  Acetaldehyde <=> Acetate. Acetaldehyde + NAD+ + H2O <=> Acetate + NADH + H+ (R00710, EC 1.2.1.3). Catalysed by aldehyde dehydrogenase (NAD+): Cyan10605_2307.
  Acetate <=> Acetyl-CoA. ATP + Acetate + CoA <=> AMP + Diphosphate + Acetyl-CoA (R00235, EC 6.2.1.1). Catalysed by acetyl-CoA synthetase: Cyan10605_1601.
  cis-beta-D-Glucosyl-2-hydroxycinnamate <=> cis-2-Hydroxycinnamate. cis-beta-D-Glucosyl-2-hydroxycinnamate + H2O <=> cis-2-Hydroxycinnamate + D-Glucose (R04998, EC 3.2.1.21). Catalysed by beta-glucosidase: Cyan10605_1923.
  Malonyl-CoA <=> Dodecanoyl-[acyl-carrier protein]. Malonyl-CoA + Acetyl-CoA <=> Dodecanoyl-[acyl-carrier protein] (R11671). Catalysed by 3-oxoacyl-[acyl-carrier protein] reductase: Cyan10605_1563; enoyl-[acyl-carrier protein] reductase I: Cyan10605_0097; [acyl-carrier-protein] S-malonyltransferase: Cyan10605_1132.
  L-Aspartate <=> Oxaloacetate. L-Aspartate + 2-Oxoglutarate <=> Oxaloacetate + L-Glutamate (R00355, EC 2.6.1.1). Catalysed by aspartate aminotransferase: Cyan10605_2267.
  Pyruvate <=> Phosphoenolpyruvate. ATP + Pyruvate + H2O <=> AMP + Phosphoenolpyruvate + Orthophosphate (R00199, EC 2.7.9.2). Catalysed by pyruvate, water dikinase: Cyan10605_2439, Cyan10605_3245.
  Pyruvate <=> Phosphoenolpyruvate. ATP + Pyruvate <=> ADP + Phosphoenolpyruvate (R00200, EC 2.7.1.40). Catalysed by pyruvate kinase: Cyan10605_0169, Cyan10605_1526.
  Pyruvate <=> Acetyl-CoA. Pyruvate + CoA + NAD+ <=> Acetyl-CoA + CO2 + NADH + H+ (R00209, EC 1.2.1.104). Catalysed by pyruvate dehydrogenase E1 component subunit alpha: Cyan10605_1421; pyruvate dehydrogenase E1 component subunit beta: Cyan10605_2734; dihydrolipoyl dehydrogenase: Cyan10605_1726; pyruvate dehydrogenase E2 component (dihydrolipoyllysine-residue acetyltransferase): Cyan10605_3401.
  Sinapyl alcohol <=> Syringyl lignin (R03919, EC 1.11.1.21). Catalysed by catalase-peroxidase: Cyan10605_1572.
  Dopamine <=> 3,4-Dihydroxyphenylacetaldehyde. Dopamine + H2O + Oxygen <=> 3,4-Dihydroxyphenylacetaldehyde + Ammonia + Hydrogen peroxide (R04300, EC 1.4.3.4). Catalysed by monoamine oxidase: Cyan10605_0379.
  L-Tyrosine <=> 3-(4-Hydroxyphenyl)pyruvate. L-Tyrosine + 2-Oxoglutarate <=> 3-(4-Hydroxyphenyl)pyruvate + L-Glutamate (R00734, EC 2.6.1.1, 2.6.1.9). Catalysed by aspartate aminotransferase: Cyan10605_2267; histidinol-phosphate aminotransferase: Cyan10605_0895.
  Coniferyl alcohol <=> Guaiacyl lignin (R02596, EC 1.11.1.21). Catalysed by catalase-peroxidase: Cyan10605_1572.
  4-Coumaryl alcohol <=> p-Hydroxyphenyl lignin (R04007, EC 1.11.1.21). Catalysed by catalase-peroxidase: Cyan10605_1572.
  Geranylgeranyl diphosphate <=> Phytyl diphosphate. Geranylgeranyl diphosphate + 3 H+ + 3 NADPH <=> Phytyl diphosphate + 3 NADP+ (R02063, EC 1.3.1.83). Catalysed by geranylgeranyl diphosphate/geranylgeranyl-bacteriochlorophyllide a reductase: Cyan10605_1785.
  Geranylgeranyl diphosphate <=> all-trans-Nonaprenyl diphosphate. Geranylgeranyl diphosphate + 5 Isopentenyl diphosphate <=> all-trans-Nonaprenyl diphosphate + 5 Diphosphate (R09251, EC 2.5.1.85). Catalysed by all-trans-nonaprenyl-diphosphate synthase: Cyan10605_2007.
  Dimethylallyl diphosphate <=> tRNA containing 6-isopentenyladenosine. Dimethylallyl diphosphate + tRNA adenine <=> Diphosphate + tRNA containing 6-isopentenyladenosine (R01122, EC 2.5.1.75). Catalysed by tRNA dimethylallyltransferase: Cyan10605_2642.
  Dimethylallyl diphosphate <=> 1-Hydroxy-2-methyl-2-butenyl 4-diphosphate. Dimethylallyl diphosphate + 2 Oxidized ferredoxin + H2O <=> 1-Hydroxy-2-methyl-2-butenyl 4-diphosphate + 2 Reduced ferredoxin + 2 H+ (R08210, EC 1.17.7.4). Catalysed by 4-hydroxy-3-methylbut-2-en-1-yl diphosphate reductase: Cyan10605_2632.
  2-Oxoglutarate <=> Succinyl-CoA. 2-Oxoglutarate + CoA + NAD+ <=> Succinyl-CoA + CO2 + NADH + H+ (R08549, EC 1.2.1.105). Catalysed by dihydrolipoyl dehydrogenase: Cyan10605_1726.
  L-Glutamate <=> 2-Oxoglutarate. 2 L-Glutamate + NADP+ <=> L-Glutamine + 2-Oxoglutarate + NADPH + H+ (R00114, EC 1.4.1.13). Catalysed by glutamate synthase (NADPH) small chain: Cyan10605_2778.
  L-Glutamate <=> L-Glutamyl 5-phosphate. ATP + L-Glutamate <=> ADP + L-Glutamyl 5-phosphate (R00239, EC 2.7.2.11). Catalysed by glutamate 5-kinase: Cyan10605_2562.
  L-Glutamate <=> N-Acetyl-L-glutamate. Acetyl-CoA + L-Glutamate <=> CoA + N-Acetyl-L-glutamate (R00259, EC 2.3.1.1). Catalysed by glutamate N-acetyltransferase / amino-acid N-acetyltransferase: Cyan10605_1158.
  N-Acetyl-L-glutamate <=> N-Acetyl-L-glutamate 5-phosphate. ATP + N-Acetyl-L-glutamate <=> ADP + N-Acetyl-L-glutamate 5-phosphate (R02649, EC 2.7.2.8). Catalysed by acetylglutamate kinase: Cyan10605_2061.
  L-Glutamate + L-Aspartate 4-semialdehyde <=> 2-Oxoglutarate + L-2,4-Diaminobutanoate (R06977, EC 2.6.1.76). Catalysed by diaminobutyrate-2-oxoglutarate transaminase: Cyan10605_1290.
  Links L-2,4-Diaminobutanoate and 1,3-Diaminopropane. L-2,4-Diaminobutanoate <=> 1,3-Diaminopropane + CO2 (R07650, EC 4.1.1.86). Catalysed by L-2,4-diaminobutyrate decarboxylase: Cyan10605_1291.
  Uroporphyrinogen I <=> Coproporphyrinogen I. Uroporphyrinogen I <=> Coproporphyrinogen I + 4 CO2 (R04972, EC 4.1.1.37). Catalysed by uroporphyrinogen decarboxylase: Cyan10605_1971.
  Protoporphyrin <=> Magnesium protoporphyrin. ATP + Protoporphyrin + Magnesium cation + H2O <=> ADP + Orthophosphate + Magnesium protoporphyrin + 2 H+ (R03877, EC 6.6.1.1). Catalysed by magnesium chelatase subunit H: Cyan10605_0073, Cyan10605_0719; magnesium chelatase subunit D: Cyan10605_3028; magnesium chelatase subunit I: Cyan10605_0460.
  Magnesium protoporphyrin <=> Magnesium protoporphyrin monomethyl ester. S-Adenosyl-L-methionine + Magnesium protoporphyrin <=> S-Adenosyl-L-homocysteine + Magnesium protoporphyrin monomethyl ester (R04237, EC 2.1.1.11). Catalysed by magnesium-protoporphyrin O-methyltransferase: Cyan10605_2456.
  Magnesium protoporphyrin monomethyl ester <=> 13(1)-Hydroxy-magnesium-protoporphyrin IX 13-monomethyl ester. Magnesium protoporphyrin monomethyl ester + NADPH + H+ + Oxygen <=> 13(1)-Hydroxy-magnesium-protoporphyrin IX 13-monomethyl ester + NADP+ + H2O (R06265, EC 1.14.13.81). Catalysed by magnesium-protoporphyrin IX monomethyl ester (oxidative) cyclase: Cyan10605_1422, Cyan10605_2707.
  13(1)-Hydroxy-magnesium-protoporphyrin IX 13-monomethyl ester <=> 13(1)-Oxo-magnesium-protoporphyrin IX 13-monomethyl ester. 13(1)-Hydroxy-magnesium-protoporphyrin IX 13-monomethyl ester + NADPH + H+ + Oxygen <=> 13(1)-Oxo-magnesium-protoporphyrin IX 13-monomethyl ester + NADP+ + 2 H2O (R06266, EC 1.14.13.81). Catalysed by magnesium-protoporphyrin IX monomethyl ester (oxidative) cyclase: Cyan10605_1422, Cyan10605_2707.
  13(1)-Oxo-magnesium-protoporphyrin IX 13-monomethyl ester <=> Divinylprotochlorophyllide. 13(1)-Oxo-magnesium-protoporphyrin IX 13-monomethyl ester + NADPH + H+ + Oxygen <=> Divinylprotochlorophyllide + NADP+ + 2 H2O (R06267, EC 1.14.13.81). Catalysed by magnesium-protoporphyrin IX monomethyl ester (oxidative) cyclase: Cyan10605_1422, Cyan10605_2707.
  Biliverdin <=> (3Z)-Phycocyanobilin. Biliverdin + 4 Reduced ferredoxin <=> (3Z)-Phycocyanobilin + 4 Oxidized ferredoxin (R05817, EC 1.3.7.5). Catalysed by phycocyanobilin:ferredoxin oxidoreductase: Cyan10605_0885.
  Heme <=> Heme O. Heme + H2O + trans,trans-Farnesyl diphosphate <=> Heme O + Diphosphate (R07411, EC 2.5.1.141). Catalysed by heme o synthase: Cyan10605_1395.
  Heme O <=> Heme A. Heme O + H2O + 2 Acceptor <=> Heme A + 2 Reduced acceptor (R07412, EC 1.17.99.9). Catalysed by heme a synthase: Cyan10605_1394.
  Heme <=> Biliverdin. Heme + 6 Reduced ferredoxin + 3 Oxygen + 6 H+ <=> Biliverdin + Fe2+ + CO + 6 Oxidized ferredoxin + 3 H2O (R11579, EC 1.14.15.20). Catalysed by heme oxygenase (biliverdin-producing, ferredoxin): Cyan10605_0877.
  3-Phospho-D-glycerate <=> 3-Phospho-D-glyceroyl phosphate. ATP + 3-Phospho-D-glycerate <=> ADP + 3-Phospho-D-glyceroyl phosphate (R01512, EC 2.7.2.3). Catalysed by phosphoglycerate kinase: Cyan10605_1030.
  3-Phospho-D-glycerate <=> 3-Phosphonooxypyruvate. 3-Phospho-D-glycerate + NAD+ <=> 3-Phosphonooxypyruvate + NADH + H+ (R01513, EC 1.1.1.95). Catalysed by D-3-phosphoglycerate dehydrogenase / 2-oxoglutarate reductase: Cyan10605_1617.
  L-Homocysteine <=> L-Methionine. 5-Methyltetrahydrofolate + L-Homocysteine <=> Tetrahydrofolate + L-Methionine (R00946, EC 2.1.1.13). Catalysed by 5-methyltetrahydrofolate--homocysteine methyltransferase: Cyan10605_2363.
  2-(2'-Methylthio)ethylmalic acid <=> 3-(2'-Methylthio)ethylmalic acid (R08620, EC 4.2.1.170). Catalysed by 3-isopropylmalate/(R)-2-methylmalate dehydratase large subunit: Cyan10605_2935.
  2-Oxo-5-methylthiopentanoic acid <=> Homomethionine. 2-Oxo-5-methylthiopentanoic acid + L-Amino acid <=> Homomethionine + 2-Oxo acid (R08622, EC 2.6.1.-). Catalysed by branched-chain amino acid aminotransferase: Cyan10605_1258.
  2-Phospho-D-glycerate <=> Phosphoenolpyruvate. 2-Phospho-D-glycerate <=> Phosphoenolpyruvate + H2O (R00658, EC 4.2.1.11). Catalysed by enolase 1/2/3: Cyan10605_1314.
  2-Phospho-D-glycerate <=> 3-Phospho-D-glycerate (R01518, EC 5.4.2.12). Catalysed by 2,3-bisphosphoglycerate-independent phosphoglycerate mutase: Cyan10605_0185.
  Ammonia <=> L-Glutamine. L-Glutamine + H2O <=> L-Glutamate + Ammonia (R00256, EC 3.5.1.2, 6.3.5.5). Catalysed by carbamoyl-phosphate synthase large subunit: Cyan10605_0080; carbamoyl-phosphate synthase small subunit: Cyan10605_0981; phosphoribosylformylglycinamidine synthase subunit PurQ / glutaminase: Cyan10605_2221.

Name of this pathway: Biosynthesis of secondary metabolites - Cyanobacterium aponinum
KEGG pathway can01110
